A KEGG organism pathway
Organism: Methanofervidicoccus sp. A16 (Prokaryotes > Archaea > Methanobacteriota > Methanofervidicoccus) (part 1 of 4)
Genes are placed on KEGG's reference pathway by orthology. The organism may not use every step.

Reaction sequence 1
(1) 2-Oxoglutarate + Acetyl-CoA <=> (R)-2-Hydroxybutane-1,2,4-tricarboxylate. Acetyl-CoA + H2O + 2-Oxoglutarate <=> (R)-2-Hydroxybutane-1,2,4-tricarboxylate + CoA (R00271, EC 2.3.3.14). Catalysed by methanogen homocitrate synthase: aksA (CFE53_04770).
(2) (R)-2-Hydroxybutane-1,2,4-tricarboxylate <=> (Z)-But-1-ene-1,2,4-tricarboxylate. (R)-2-Hydroxybutane-1,2,4-tricarboxylate <=> (Z)-But-1-ene-1,2,4-tricarboxylate + H2O (R03444, EC 4.2.1.114). Catalysed by methanogen homoaconitase large subunit: CFE53_05095; methanogen homoaconitase small subunit: CFE53_04745.
(3) (Z)-But-1-ene-1,2,4-tricarboxylate <=> Homoisocitrate. Homoisocitrate <=> (Z)-But-1-ene-1,2,4-tricarboxylate + H2O (R04371, EC 4.2.1.114). Catalysed by methanogen homoaconitase large subunit: CFE53_05095; methanogen homoaconitase small subunit: CFE53_04745.
* Alternative to steps 2-3: (R)-2-Hydroxybutane-1,2,4-tricarboxylate <=> Homoisocitrate (R09720, EC 4.2.1.114). Catalysed by methanogen homoaconitase large subunit: CFE53_05095; methanogen homoaconitase small subunit: CFE53_04745.
(4) Homoisocitrate <=> 2-Oxoadipate. Homoisocitrate + NAD+ <=> 2-Oxoadipate + CO2 + NADH + H+ (R01934, EC 1.1.1.87). Catalysed by methanogen homoisocitrate dehydrogenase: CFE53_02585.
(5) 2-Oxoadipate + Acetyl-CoA <=> (R)-(Homo)2-citrate. 2-Oxoadipate + Acetyl-CoA + H2O <=> (R)-(Homo)2-citrate + CoA (R08331, EC 2.3.3.-). Catalysed by methanogen homocitrate synthase: aksA.
(6) (R)-(Homo)2-citrate <=> cis-(Homo)2-aconitate. (R)-(Homo)2-citrate <=> cis-(Homo)2-aconitate + H2O (R10392, EC 4.2.1.114). Catalysed by methanogen homoaconitase large subunit: CFE53_05095; methanogen homoaconitase small subunit: CFE53_04745.
(7) cis-(Homo)2-aconitate <=> (-)-threo-Iso(homo)2-citrate. cis-(Homo)2-aconitate + H2O <=> (-)-threo-Iso(homo)2-citrate (R10393, EC 4.2.1.114). Catalysed by methanogen homoaconitase large subunit: CFE53_05095; methanogen homoaconitase small subunit: CFE53_04745.
* Alternative to steps 6-7: (R)-(Homo)2-citrate <=> (-)-threo-Iso(homo)2-citrate (R10391, EC 4.2.1.114). Catalysed by methanogen homoaconitase large subunit: CFE53_05095; methanogen homoaconitase small subunit: CFE53_04745.
(8) (-)-threo-Iso(homo)2-citrate <=> 2-Oxopimelate. (-)-threo-Iso(homo)2-citrate + NAD+ <=> 2-Oxopimelate + CO2 + NADH + H+ (R08214, EC 1.1.1.-). Catalysed by methanogen homoisocitrate dehydrogenase: CFE53_02585.
(9) 2-Oxopimelate + Acetyl-CoA <=> (R)-(Homo)3-citrate. 2-Oxopimelate + Acetyl-CoA + H2O <=> (R)-(Homo)3-citrate + CoA (R08332, EC 2.3.3.-). Catalysed by methanogen homocitrate synthase: aksA.
(10) (R)-(Homo)3-citrate <=> cis-(Homo)3-aconitate. (R)-(Homo)3-citrate <=> cis-(Homo)3-aconitate + H2O (R10395, EC 4.2.1.114). Catalysed by methanogen homoaconitase large subunit: CFE53_05095; methanogen homoaconitase small subunit: CFE53_04745.
(11) cis-(Homo)3-aconitate <=> (-)-threo-Iso(homo)3-citrate. cis-(Homo)3-aconitate + H2O <=> (-)-threo-Iso(homo)3-citrate (R10396, EC 4.2.1.114). Catalysed by methanogen homoaconitase large subunit: CFE53_05095; methanogen homoaconitase small subunit: CFE53_04745.
* Alternative to steps 10-11: (R)-(Homo)3-citrate <=> (-)-threo-Iso(homo)3-citrate (R10394, EC 4.2.1.114). Catalysed by methanogen homoaconitase large subunit: CFE53_05095; methanogen homoaconitase small subunit: CFE53_04745.
(12) (-)-threo-Iso(homo)3-citrate <=> 2-Oxosuberate. (-)-threo-Iso(homo)3-citrate + NAD+ <=> 2-Oxosuberate + CO2 + NADH + H+ (R08215, EC 1.1.1.-). Catalysed by methanogen homoisocitrate dehydrogenase: CFE53_02585.

Reaction sequence 2
(1) Uroporphyrinogen III <=> Precorrin 2. 2 S-Adenosyl-L-methionine + Uroporphyrinogen III <=> 2 S-Adenosyl-L-homocysteine + Precorrin 2 (R03194, EC 2.1.1.107). Catalysed by uroporphyrin-III C-methyltransferase: cobA (CFE53_04185).
(2) Precorrin 2 <=> Sirohydrochlorin. Precorrin 2 + NAD+ <=> Sirohydrochlorin + NADH + H+ (R03947, EC 1.3.1.76). Catalysed by precorrin-2 dehydrogenase: CFE53_02105.
(3) Sirohydrochlorin <=> Cobalt-sirohydrochlorin. Sirohydrochlorin + Cobalt ion <=> Cobalt-sirohydrochlorin + 2 H+ (R05807, EC 4.99.1.3). Catalysed by sirohydrochlorin cobalto/nickelchelatase: CFE53_04845.
(4) Cobalt-sirohydrochlorin <=> Cobalt-factor III. Cobalt-sirohydrochlorin + S-Adenosyl-L-methionine <=> Cobalt-factor III + S-Adenosyl-L-homocysteine (R05808, EC 2.1.1.151). Catalysed by precorrin-2/cobalt-factor-2 C20-methyltransferase: cobI (CFE53_02150).
(5) Cobalt-factor III <=> Cobalt-precorrin 4. S-Adenosyl-L-methionine + Cobalt-factor III + Reduced acceptor <=> S-Adenosyl-L-homocysteine + Cobalt-precorrin 4 + Acceptor (R11580, EC 2.1.1.272). Catalysed by precorrin-3B C17-methyltransferase / cobalt-factor III methyltransferase: cobJ (CFE53_02625).
(6) Cobalt-precorrin 4 <=> Cobalt-precorrin 5A. Cobalt-precorrin 4 + S-Adenosyl-L-methionine <=> Cobalt-precorrin 5A + S-Adenosyl-L-homocysteine (R05810, EC 2.1.1.271). Catalysed by precorrin-4/cobalt-precorrin-4 C11-methyltransferase: cbiF (CFE53_06255).
(7) Cobalt-precorrin 5A <=> Cobalt-precorrin 5B. Cobalt-precorrin 5A + H2O <=> Cobalt-precorrin 5B + Acetaldehyde (R07772, EC 3.7.1.12). Catalysed by cobalt-precorrin 5A hydrolase: CFE53_01970.
(8) Cobalt-precorrin 5B <=> Cobalt-precorrin 6. Cobalt-precorrin 5B + S-Adenosyl-L-methionine <=> Cobalt-precorrin 6 + S-Adenosyl-L-homocysteine (R07773, EC 2.1.1.195). Catalysed by cobalt-precorrin-5B (C1)-methyltransferase: cbiD (CFE53_02380).
(9) Cobalt-precorrin 6 <=> Cobalt-dihydro-precorrin 6. Cobalt-precorrin 6 + NADH + H+ <=> Cobalt-dihydro-precorrin 6 + NAD+ (R05812, EC 1.3.1.106). Catalysed by precorrin-6A/cobalt-precorrin-6A reductase: cobK (CFE53_01805).
(10) Cobalt-dihydro-precorrin 6 <=> Cobalt-precorrin 7. Cobalt-dihydro-precorrin 6 + S-Adenosyl-L-methionine <=> Cobalt-precorrin 7 + S-Adenosyl-L-homocysteine + CO2 (R07774, EC 2.1.1.196). Catalysed by cobalt-precorrin-6B (C15)-methyltransferase: cbiT (CFE53_04480).
(11) Cobalt-precorrin 7 <=> Cobalt-precorrin 8. Cobalt-precorrin 7 + S-Adenosyl-L-methionine <=> Cobalt-precorrin 8 + S-Adenosyl-L-homocysteine (R07775, EC 2.1.1.289). Catalysed by cobalt-precorrin-7 (C5)-methyltransferase: cbiE (CFE53_06575).
(12) Cobalt-precorrin 8 <=> Cobyrinate (R05814, EC 5.4.99.60). Catalysed by precorrin-8X/cobalt-precorrin-8 methylmutase: cbiC (CFE53_05325).
(13) Cobyrinate <=> Cob(II)yrinate a,c diamide. Cobyrinate + 2 L-Glutamine + 2 ATP + 2 H2O <=> Cob(II)yrinate a,c diamide + 2 L-Glutamate + 2 ADP + 2 Orthophosphate (R05815, EC 6.3.5.11). Catalysed by cobyrinic acid a,c-diamide synthase: CFE53_05590.

Reaction sequence 3
(1) CO2 <=> Formylmethanofuran. Formylmethanofuran + 2 Oxidized ferredoxin + H2O <=> Methanofuran + 2 Reduced ferredoxin + CO2 + 2 H+ (R03015, EC 1.2.7.12). Catalysed by formylmethanofuran dehydrogenase subunit A: CFE53_06090; formylmethanofuran dehydrogenase subunit B: CFE53_04850; formylmethanofuran dehydrogenase subunit C: CFE53_06085; formylmethanofuran dehydrogenase subunit D: CFE53_06095; 4Fe-4S ferredoxin: CFE53_06110; 4Fe-4S ferredoxin: CFE53_06105; 4Fe-4S ferredoxin: CFE53_06100; formylmethanofuran dehydrogenase subunit E: CFE53_05015.
(2) Formylmethanofuran <=> 5-Formyl-5,6,7,8-tetrahydromethanopterin. Formylmethanofuran + 5,6,7,8-Tetrahydromethanopterin <=> Methanofuran + 5-Formyl-5,6,7,8-tetrahydromethanopterin (R03390, EC 2.3.1.101). Catalysed by formylmethanofuran--tetrahydromethanopterin N-formyltransferase: fhcD (CFE53_06700).
(3) 5-Formyl-5,6,7,8-tetrahydromethanopterin <=> 5,10-Methenyltetrahydromethanopterin. 5,10-Methenyltetrahydromethanopterin + H2O <=> 5-Formyl-5,6,7,8-tetrahydromethanopterin + H+ (R03464, EC 3.5.4.27). Catalysed by methenyltetrahydromethanopterin cyclohydrolase: mch (CFE53_06735).
(4) 5,10-Methenyltetrahydromethanopterin <=> 5,10-Methylenetetrahydromethanopterin. 5,10-Methylenetetrahydromethanopterin + Coenzyme F420 + H+ <=> 5,10-Methenyltetrahydromethanopterin + Reduced coenzyme F420 (R04456, EC 1.5.98.1). Catalysed by methylenetetrahydromethanopterin dehydrogenase: CFE53_05635. Alternatively: 5,10-Methenyltetrahydromethanopterin + Hydrogen <=> 5,10-Methylenetetrahydromethanopterin + H+ (R04455, EC 1.12.98.2). Catalysed by 5,10-methenyltetrahydromethanopterin hydrogenase: CFE53_06010.
(5) 5,10-Methylenetetrahydromethanopterin <=> 5-Methyl-5,6,7,8-tetrahydromethanopterin. 5,10-Methylenetetrahydromethanopterin + Reduced coenzyme F420 <=> 5-Methyl-5,6,7,8-tetrahydromethanopterin + Coenzyme F420 (R04464, EC 1.5.98.2). Catalysed by 5,10-methylenetetrahydromethanopterin reductase: mer (CFE53_02485).
(6) 5-Methyl-5,6,7,8-tetrahydromethanopterin + Coenzyme M => 2-(Methylthio)ethanesulfonate. 5-Methyl-5,6,7,8-tetrahydromethanopterin + Coenzyme M + 2 Sodium cation(side 1) <=> 5,6,7,8-Tetrahydromethanopterin + 2-(Methylthio)ethanesulfonate + 2 Sodium cation(side 2) (R04347, EC 7.2.1.4). Catalysed by tetrahydromethanopterin S-methyltransferase subunit A: CFE53_01160; tetrahydromethanopterin S-methyltransferase subunit B: CFE53_01170; tetrahydromethanopterin S-methyltransferase subunit C: CFE53_01175; tetrahydromethanopterin S-methyltransferase subunit D: CFE53_01180; tetrahydromethanopterin S-methyltransferase subunit E: CFE53_01185; tetrahydromethanopterin S-methyltransferase subunit G: CFE53_01155; tetrahydromethanopterin S-methyltransferase subunit H: CFE53_01150.
(7) 2-(Methylthio)ethanesulfonate + Coenzyme B <=> Methane + Coenzyme M 7-mercaptoheptanoylthreonine-phosphate heterodisulfide. Coenzyme B + 2-(Methylthio)ethanesulfonate <=> Coenzyme M 7-mercaptoheptanoylthreonine-phosphate heterodisulfide + Methane (R04541, EC 2.8.4.1). Catalysed by methyl-coenzyme M reductase alpha subunit: mcrA (CFE53_01190); methyl-coenzyme M reductase beta subunit: mcrB (CFE53_01210); methyl-coenzyme M reductase gamma subunit: mcrG (CFE53_01195).
(8) Coenzyme M 7-mercaptoheptanoylthreonine-phosphate heterodisulfide <=> Coenzyme B + Coenzyme M. Coenzyme B + Coenzyme M + 2 Oxidized ferredoxin <=> Coenzyme M 7-mercaptoheptanoylthreonine-phosphate heterodisulfide + 2 Reduced ferredoxin + 2 H+ (R11931, EC 1.8.7.3). Catalysed by heterodisulfide reductase subunit A2: CFE53_06760; heterodisulfide reductase subunit B2: hdrB (CFE53_06410); heterodisulfide reductase subunit C2: hdrC (CFE53_02215), hdrC (CFE53_06415). Alternatively: Coenzyme B + Coenzyme M + 2 Coenzyme F420 + 2 Reduced ferredoxin + 2 H+ <=> Coenzyme M 7-mercaptoheptanoylthreonine-phosphate heterodisulfide + 2 Reduced coenzyme F420 + 2 Oxidized ferredoxin (R11928, EC 1.8.98.4). Catalysed by heterodisulfide reductase subunit A2: CFE53_06760; heterodisulfide reductase subunit B2: hdrB; heterodisulfide reductase subunit C2: hdrC. Alternatively: Coenzyme B + Coenzyme M + 2 Reduced ferredoxin + 2 H+ <=> Coenzyme M 7-mercaptoheptanoylthreonine-phosphate heterodisulfide + 2 Oxidized ferredoxin + 2 Hydrogen (R11943, EC 1.8.98.5). Catalysed by heterodisulfide reductase subunit A2: CFE53_06760; heterodisulfide reductase subunit B2: hdrB; heterodisulfide reductase subunit C2: hdrC; F420-non-reducing hydrogenase large subunit: CFE53_06775; F420-non-reducing hydrogenase small subunit: CFE53_06770. Alternatively: Coenzyme B + Coenzyme M + 2 Reduced ferredoxin + 2 CO2 + 2 H+ <=> Coenzyme M 7-mercaptoheptanoylthreonine-phosphate heterodisulfide + 2 Oxidized ferredoxin + 2 Formate (R11944, EC 1.8.98.6). Catalysed by heterodisulfide reductase subunit A2: CFE53_06760; heterodisulfide reductase subunit B2: hdrB; heterodisulfide reductase subunit C2: hdrC.

Reaction sequence 4
(1) Pyruvate <=> (S)-2-Acetolactate. (S)-2-Acetolactate + CO2 <=> 2 Pyruvate (R00226, EC 2.2.1.6). Catalysed by acetolactate synthase I/II/III large subunit: ilvB (CFE53_05750), CFE53_06225; acetolactate synthase I/III small subunit: ilvN (CFE53_05755).
(2) (S)-2-Acetolactate <=> 3-Hydroxy-3-methyl-2-oxobutanoic acid (R05071, EC 1.1.1.86). Catalysed by ketol-acid reductoisomerase: CFE53_02260.
(3) 3-Hydroxy-3-methyl-2-oxobutanoic acid => (R)-2,3-Dihydroxy-3-methylbutanoate. (R)-2,3-Dihydroxy-3-methylbutanoate + NADP+ <=> 3-Hydroxy-3-methyl-2-oxobutanoic acid + NADPH + H+ (R04440, EC 1.1.1.86). Catalysed by ketol-acid reductoisomerase: CFE53_02260.
* Alternative to steps 2-3: (S)-2-Acetolactate => (R)-2,3-Dihydroxy-3-methylbutanoate. (R)-2,3-Dihydroxy-3-methylbutanoate + NADP+ <=> (S)-2-Acetolactate + NADPH + H+ (R04439, EC 1.1.1.86). Catalysed by ketol-acid reductoisomerase: CFE53_02260.
(4) (R)-2,3-Dihydroxy-3-methylbutanoate <=> 3-Methyl-2-oxobutanoic acid. (R)-2,3-Dihydroxy-3-methylbutanoate <=> 3-Methyl-2-oxobutanoic acid + H2O (R04441, EC 4.2.1.9). Catalysed by dihydroxy-acid dehydratase: ilvD (CFE53_03905).
(5) 3-Methyl-2-oxobutanoic acid <=> L-Valine. L-Valine + 2-Oxoglutarate <=> 3-Methyl-2-oxobutanoic acid + L-Glutamate (R01214, EC 2.6.1.42). Catalysed by branched-chain amino acid aminotransferase: CFE53_02975.
(6) New starting compound: 2-Oxobutanoate <=> (S)-2-Aceto-2-hydroxybutanoate. Pyruvate + 2-Oxobutanoate <=> (S)-2-Aceto-2-hydroxybutanoate + CO2 (R08648, EC 2.2.1.6). Catalysed by acetolactate synthase I/II/III large subunit: ilvB, CFE53_06225; acetolactate synthase I/III small subunit: ilvN.
(7) (S)-2-Aceto-2-hydroxybutanoate <=> (R)-3-Hydroxy-3-methyl-2-oxopentanoate (R05069, EC 1.1.1.86). Catalysed by ketol-acid reductoisomerase: CFE53_02260.
(8) (R)-3-Hydroxy-3-methyl-2-oxopentanoate => (R)-2,3-Dihydroxy-3-methylpentanoate. (R)-2,3-Dihydroxy-3-methylpentanoate + NADP+ <=> (R)-3-Hydroxy-3-methyl-2-oxopentanoate + NADPH + H+ (R05068, EC 1.1.1.86). Catalysed by ketol-acid reductoisomerase: CFE53_02260.
(9) (R)-2,3-Dihydroxy-3-methylpentanoate <=> (S)-3-Methyl-2-oxopentanoic acid. (R)-2,3-Dihydroxy-3-methylpentanoate <=> (S)-3-Methyl-2-oxopentanoic acid + H2O (R05070, EC 4.2.1.9). Catalysed by dihydroxy-acid dehydratase: ilvD.
(10) (S)-3-Methyl-2-oxopentanoic acid <=> L-Isoleucine. L-Isoleucine + 2-Oxoglutarate <=> (S)-3-Methyl-2-oxopentanoic acid + L-Glutamate (R02199, EC 2.6.1.42). Catalysed by branched-chain amino acid aminotransferase: CFE53_02975.

Reaction sequence 5
(1) L-Aspartate <=> 4-Phospho-L-aspartate. ATP + L-Aspartate <=> ADP + 4-Phospho-L-aspartate (R00480, EC 2.7.2.4). Catalysed by aspartate kinase: CFE53_03945.
(2) 4-Phospho-L-aspartate <=> L-Aspartate 4-semialdehyde. L-Aspartate 4-semialdehyde + Orthophosphate + NADP+ <=> 4-Phospho-L-aspartate + NADPH + H+ (R02291, EC 1.2.1.11). Catalysed by aspartate-semialdehyde dehydrogenase: asd (CFE53_03750).
(3) L-Aspartate 4-semialdehyde <=> (2S,4S)-4-Hydroxy-2,3,4,5-tetrahydrodipicolinate. L-Aspartate 4-semialdehyde + Pyruvate <=> (2S,4S)-4-Hydroxy-2,3,4,5-tetrahydrodipicolinate + H2O (R10147, EC 4.3.3.7). Catalysed by 4-hydroxy-tetrahydrodipicolinate synthase: CFE53_05830.
(4) (2S,4S)-4-Hydroxy-2,3,4,5-tetrahydrodipicolinate <=> 2,3,4,5-Tetrahydrodipicolinate. 2,3,4,5-Tetrahydrodipicolinate + NAD+ + H2O <=> (2S,4S)-4-Hydroxy-2,3,4,5-tetrahydrodipicolinate + NADH + H+ (R04198, EC 1.17.1.8). Catalysed by 4-hydroxy-tetrahydrodipicolinate reductase: dapB (CFE53_06130). Alternatively: 2,3,4,5-Tetrahydrodipicolinate + NADP+ + H2O <=> (2S,4S)-4-Hydroxy-2,3,4,5-tetrahydrodipicolinate + NADPH + H+ (R04199, EC 1.17.1.8). Catalysed by 4-hydroxy-tetrahydrodipicolinate reductase: dapB.
(5) 2,3,4,5-Tetrahydrodipicolinate <=> LL-2,6-Diaminoheptanedioate. LL-2,6-Diaminoheptanedioate + 2-Oxoglutarate <=> 2,3,4,5-Tetrahydrodipicolinate + L-Glutamate + H2O (R07613, EC 2.6.1.83). Catalysed by LL-diaminopimelate aminotransferase: CFE53_02280.
(6) LL-2,6-Diaminoheptanedioate <=> meso-2,6-Diaminoheptanedioate (R02735, EC 5.1.1.7). Catalysed by diaminopimelate epimerase: CFE53_04900.
(7) meso-2,6-Diaminoheptanedioate <=> L-Lysine. meso-2,6-Diaminoheptanedioate <=> L-Lysine + CO2 (R00451, EC 4.1.1.20). Catalysed by diaminopimelate decarboxylase: lysA (CFE53_02515).

Reaction sequence 6 (genes listed for only part of it)
(1) Acetyl-CoA <=> Acetoacetyl-CoA. 2 Acetyl-CoA <=> CoA + Acetoacetyl-CoA (R00238, EC 2.3.1.9). Catalysed by acetyl-CoA C-acetyltransferase: CFE53_03090.
(2) Acetoacetyl-CoA + Acetyl-CoA <=> (S)-3-Hydroxy-3-methylglutaryl-CoA. (S)-3-Hydroxy-3-methylglutaryl-CoA + CoA <=> Acetyl-CoA + H2O + Acetoacetyl-CoA (R01978, EC 2.3.3.10). Catalysed by hydroxymethylglutaryl-CoA synthase: CFE53_03085.
(3) (S)-3-Hydroxy-3-methylglutaryl-CoA <=> (R)-Mevalonate. (R)-Mevalonate + CoA + 2 NADP+ <=> (S)-3-Hydroxy-3-methylglutaryl-CoA + 2 NADPH + 2 H+ (R02082, EC 1.1.1.34). Catalysed by hydroxymethylglutaryl-CoA reductase (NADPH): hmgA (CFE53_04475).
(4) (R)-Mevalonate <=> (R)-5-Phosphomevalonate. ATP + (R)-Mevalonate <=> ADP + (R)-5-Phosphomevalonate (R02245, EC 2.7.1.36). Catalysed by mevalonate kinase: mvk (CFE53_02060).
(5) (R)-5-Phosphomevalonate <=> trans-Anhydromevalonate 5-phosphate. (R)-5-Phosphomevalonate <=> trans-Anhydromevalonate 5-phosphate + H2O (R12894, EC 4.2.1.182). Catalysed by phosphomecalonate degydratase small subunit: CFE53_03920; phosphomecalonate degydratase large subunit: CFE53_03445.
(6) trans-Anhydromevalonate 5-phosphate <=> Isopentenyl phosphate. trans-Anhydromevalonate 5-phosphate <=> Isopentenyl phosphate + CO2 (R12895, EC 4.1.1.126). Catalysed by flavin prenyltransferase: CFE53_05345; anhydromevalonate phosphate decarboxylase: CFE53_03010.
(7) From the product of step 3: (R)-Mevalonate <=> (R)-Mevalonate 3-phosphate. Reaction R10779. No gene is listed for this step.
(8) (R)-Mevalonate 3-phosphate <=> (R)-Mevalonate 3,5-bisphosphate. Reaction R10780. No gene is listed for this step.
(9) (R)-Mevalonate 3,5-bisphosphate <=> Isopentenyl phosphate. Reaction R10781. No gene is listed for this step.
(10) Isopentenyl phosphate <=> Isopentenyl diphosphate. ATP + Isopentenyl phosphate <=> ADP + Isopentenyl diphosphate (R10093, EC 2.7.4.26). Catalysed by isopentenyl phosphate kinase: CFE53_02940.
(11) Isopentenyl diphosphate <=> Dimethylallyl diphosphate (R01123, EC 5.3.3.2). Catalysed by isopentenyl-diphosphate Delta-isomerase: CFE53_06175.

Reaction sequence 7
(1) Acetyl-CoA <=> Pyruvate. 2 Reduced ferredoxin + Acetyl-CoA + CO2 + 2 H+ <=> 2 Oxidized ferredoxin + Pyruvate + CoA (R01196, EC 1.2.7.1, 1.2.7.11). Catalysed by pyruvate ferredoxin oxidoreductase alpha subunit: porA (CFE53_05945); pyruvate ferredoxin oxidoreductase beta subunit: CFE53_05950; pyruvate ferredoxin oxidoreductase delta subunit: CFE53_05940; pyruvate ferredoxin oxidoreductase gamma subunit: CFE53_05935; 2-oxoglutarate/2-oxoacid ferredoxin oxidoreductase subunit alpha: CFE53_02180; 2-oxoglutarate/2-oxoacid ferredoxin oxidoreductase subunit beta: CFE53_00350.
(2) Pyruvate <=> Oxaloacetate. ATP + Pyruvate + HCO3- <=> ADP + Orthophosphate + Oxaloacetate (R00344, EC 6.4.1.1). Catalysed by pyruvate carboxylase subunit A: accC (CFE53_03675); pyruvate carboxylase subunit B: oadA (CFE53_03680).
(3) Oxaloacetate <=> (S)-Malate. (S)-Malate + NAD+ <=> Oxaloacetate + NADH + H+ (R00342, EC 1.1.1.37). Catalysed by malate dehydrogenase: CFE53_06380.
(4) (S)-Malate <=> Fumarate. (S)-Malate <=> Fumarate + H2O (R01082, EC 4.2.1.2). Catalysed by fumarate hydratase subunit alpha: CFE53_01520; fumarate hydratase subunit beta: CFE53_06500.
(5) Fumarate <=> Succinate. Fumarate + Coenzyme M + Coenzyme B <=> Succinate + Coenzyme M 7-mercaptoheptanoylthreonine-phosphate heterodisulfide (R10660, EC 1.3.4.1). Catalysed by fumarate reductase (CoM/CoB) subunit B: CFE53_06830.
(6) Succinate <=> Succinyl-CoA. ATP + Succinate + CoA <=> ADP + Orthophosphate + Succinyl-CoA (R00405, EC 6.2.1.5). Catalysed by succinyl-CoA synthetase alpha subunit: CFE53_06205; succinyl-CoA synthetase beta subunit: CFE53_02725.
(7) Succinyl-CoA <=> 2-Oxoglutarate. 2 Reduced ferredoxin + Succinyl-CoA + CO2 + 2 H+ <=> 2 Oxidized ferredoxin + 2-Oxoglutarate + CoA (R01197, EC 1.2.7.11, 1.2.7.3). Catalysed by 2-oxoglutarate/2-oxoacid ferredoxin oxidoreductase subunit alpha: CFE53_02180; 2-oxoglutarate/2-oxoacid ferredoxin oxidoreductase subunit beta: CFE53_00350; 2-oxoglutarate ferredoxin oxidoreductase subunit delta: CFE53_05040; 2-oxoglutarate ferredoxin oxidoreductase subunit gamma: CFE53_00345.

Reaction sequence 8
(1) Chorismate <=> Anthranilate. Chorismate + Ammonia <=> Anthranilate + Pyruvate + H2O (R00985, EC 4.1.3.27). Catalysed by anthranilate synthase component I: CFE53_03510; anthranilate synthase component II: CFE53_03515. Alternatively: Chorismate + L-Glutamine <=> Anthranilate + Pyruvate + L-Glutamate (R00986, EC 4.1.3.27). Catalysed by anthranilate synthase component I: CFE53_03510; anthranilate synthase component II: CFE53_03515.
(2) Anthranilate <=> N-(5-Phospho-D-ribosyl)anthranilate. N-(5-Phospho-D-ribosyl)anthranilate + Diphosphate <=> Anthranilate + 5-Phospho-alpha-D-ribose 1-diphosphate (R01073, EC 2.4.2.18). Catalysed by anthranilate phosphoribosyltransferase: trpD (CFE53_00465).
(3) N-(5-Phospho-D-ribosyl)anthranilate <=> 1-(2-Carboxyphenylamino)-1-deoxy-D-ribulose 5-phosphate (R03509, EC 5.3.1.24). Catalysed by phosphoribosylanthranilate isomerase: CFE53_02495.
(4) 1-(2-Carboxyphenylamino)-1-deoxy-D-ribulose 5-phosphate <=> Indoleglycerol phosphate. 1-(2-Carboxyphenylamino)-1-deoxy-D-ribulose 5-phosphate <=> Indoleglycerol phosphate + CO2 + H2O (R03508, EC 4.1.1.48). Catalysed by indole-3-glycerol phosphate synthase: CFE53_00455.
(5) Indoleglycerol phosphate <=> L-Tryptophan. L-Serine + Indoleglycerol phosphate <=> L-Tryptophan + D-Glyceraldehyde 3-phosphate + H2O (R02722, EC 4.2.1.20). Catalysed by tryptophan synthase alpha chain: CFE53_03505; tryptophan synthase beta chain: trpB (CFE53_03500).

Reaction sequence 9
(1) L-Glutamine <=> Carbamoyl phosphate. 2 ATP + L-Glutamine + HCO3- + H2O <=> 2 ADP + Orthophosphate + L-Glutamate + Carbamoyl phosphate (R00575, EC 6.3.5.5). Catalysed by carbamoyl-phosphate synthase large subunit: CFE53_02730, CFE53_02735; carbamoyl-phosphate synthase small subunit: CFE53_06625.
(2) Carbamoyl phosphate <=> N-Carbamoyl-L-aspartate. Carbamoyl phosphate + L-Aspartate <=> Orthophosphate + N-Carbamoyl-L-aspartate (R01397, EC 2.1.3.2). Catalysed by aspartate carbamoyltransferase catalytic subunit: pyrB (CFE53_06640); aspartate carbamoyltransferase regulatory subunit: CFE53_02265.
(3) N-Carbamoyl-L-aspartate <=> (S)-Dihydroorotate. (S)-Dihydroorotate + H2O <=> N-Carbamoyl-L-aspartate (R01993, EC 3.5.2.3). Catalysed by dihydroorotase: CFE53_00915.
(4) (S)-Dihydroorotate <=> Orotate. (S)-Dihydroorotate + NAD+ <=> Orotate + H+ + NADH (R01869, EC 1.3.1.14). Catalysed by dihydroorotate dehydrogenase electron transfer subunit: CFE53_01785; dihydroorotate dehydrogenase (NAD+) catalytic subunit: CFE53_02795.
(5) Orotate + 5-Phospho-alpha-D-ribose 1-diphosphate <=> Orotidine 5'-phosphate. Orotidine 5'-phosphate + Diphosphate <=> Orotate + 5-Phospho-alpha-D-ribose 1-diphosphate (R01870, EC 2.4.2.10). Catalysed by orotate phosphoribosyltransferase: CFE53_02865.
(6) Orotidine 5'-phosphate <=> UMP. Orotidine 5'-phosphate <=> UMP + CO2 (R00965, EC 4.1.1.23). Catalysed by orotidine-5'-phosphate decarboxylase: pyrF (CFE53_04965).

Reaction sequence 10
(1) L-Aspartate <=> 4-Phospho-L-aspartate. Reaction R00480 (CFE53_03945), as in step 1 of reaction sequence 5.
(2) 4-Phospho-L-aspartate <=> L-Aspartate 4-semialdehyde. Reaction R02291 (asd), as in step 2 of reaction sequence 5.
(3) L-Aspartate 4-semialdehyde <=> L-Homoserine. L-Homoserine + NAD+ <=> L-Aspartate 4-semialdehyde + NADH + H+ (R01773, EC 1.1.1.3). Catalysed by homoserine dehydrogenase: CFE53_06745. Alternatively: L-Homoserine + NADP+ <=> L-Aspartate 4-semialdehyde + NADPH + H+ (R01775, EC 1.1.1.3). Catalysed by homoserine dehydrogenase: CFE53_06745.
(4) L-Homoserine <=> O-Phospho-L-homoserine. ATP + L-Homoserine <=> ADP + O-Phospho-L-homoserine (R01771, EC 2.7.1.39). Catalysed by homoserine kinase: CFE53_03545.
(5) O-Phospho-L-homoserine <=> L-Threonine. O-Phospho-L-homoserine + H2O <=> L-Threonine + Orthophosphate (R01466, EC 4.2.3.1). Catalysed by threonine synthase: CFE53_05565.

Reaction sequence 11
(1) 5-Amino-6-(1-D-ribitylamino)uracil <=> 5-Amino-5-(4-hydroxybenzyl)-6-(D-ribitylimino)-5,6-dihydrouracil. 5-Amino-6-(1-D-ribitylamino)uracil + L-Tyrosine + S-Adenosyl-L-methionine <=> 5-Amino-5-(4-hydroxybenzyl)-6-(D-ribitylimino)-5,6-dihydrouracil + Iminoglycine + L-Methionine + 5'-Deoxyadenosine (R12161, EC 2.5.1.147). Catalysed by 5-amino-6-(D-ribitylamino)uracil---L-tyrosine 4-hydroxyphenyl transferase: cofH (CFE53_02480).
(2) 5-Amino-5-(4-hydroxybenzyl)-6-(D-ribitylimino)-5,6-dihydrouracil <=> 7,8-Didemethyl-8-hydroxy-5-deazariboflavin. 5-Amino-5-(4-hydroxybenzyl)-6-(D-ribitylimino)-5,6-dihydrouracil + S-Adenosyl-L-methionine <=> 7,8-Didemethyl-8-hydroxy-5-deazariboflavin + Ammonia + L-Methionine + 5'-Deoxyadenosine (R12162, EC 4.3.1.32). Catalysed by 7,8-didemethyl-8-hydroxy-5-deazariboflavin synthase: CFE53_02790.
(3) New starting compound: (2S)-2-Phospholactate <=> (2S)-Lactyl-2-diphospho-5'-guanosine. (2S)-2-Phospholactate + GTP <=> (2S)-Lactyl-2-diphospho-5'-guanosine + Diphosphate (R09397, EC 2.7.7.68). Catalysed by 2-phospho-L-lactate/phosphoenolpyruvate guanylyltransferase: cofC (CFE53_00255).
(4) (2S)-Lactyl-2-diphospho-5'-guanosine + 7,8-Didemethyl-8-hydroxy-5-deazariboflavin <=> Coenzyme F420-0. 7,8-Didemethyl-8-hydroxy-5-deazariboflavin + (2S)-Lactyl-2-diphospho-5'-guanosine <=> Coenzyme F420-0 + GMP (R09398, EC 2.7.8.28). Catalysed by LPPG:FO 2-phospho-L-lactate transferase: CFE53_04155.
(5) Coenzyme F420-0 <=> Coenzyme F420-1. Coenzyme F420-0 + GTP + L-Glutamate <=> Coenzyme F420-1 + GDP + Orthophosphate (R09399, EC 6.3.2.31). Catalysed by coenzyme F420-0:L-glutamate ligase / coenzyme F420-1:gamma-L-glutamate ligase: CFE53_04720.
(6) Coenzyme F420-1 <=> Coenzyme F420. Coenzyme F420-1 + GTP + L-Glutamate <=> Coenzyme F420 + GDP + Orthophosphate (R09400, EC 6.3.2.34). Catalysed by coenzyme F420-0:L-glutamate ligase / coenzyme F420-1:gamma-L-glutamate ligase: CFE53_04720.

Reaction sequence 12
(1) L-Glutamate <=> N-Acetyl-L-glutamate. Acetyl-CoA + L-Glutamate <=> CoA + N-Acetyl-L-glutamate (R00259, EC 2.3.1.1). Catalysed by glutamate N-acetyltransferase / amino-acid N-acetyltransferase: argJ (CFE53_00785).
(2) N-Acetyl-L-glutamate <=> N-Acetyl-L-glutamate 5-phosphate. ATP + N-Acetyl-L-glutamate <=> ADP + N-Acetyl-L-glutamate 5-phosphate (R02649, EC 2.7.2.8). Catalysed by acetylglutamate kinase: argB (CFE53_04095).
(3) N-Acetyl-L-glutamate 5-phosphate <=> N-Acetyl-L-glutamate 5-semialdehyde. N-Acetyl-L-glutamate 5-semialdehyde + Orthophosphate + NADP+ <=> N-Acetyl-L-glutamate 5-phosphate + NADPH + H+ (R03443, EC 1.2.1.38). Catalysed by N-acetyl-gamma-glutamyl-phosphate reductase: CFE53_05860.
(4) N-Acetyl-L-glutamate 5-semialdehyde <=> N-Acetylornithine. N-Acetylornithine + 2-Oxoglutarate <=> N-Acetyl-L-glutamate 5-semialdehyde + L-Glutamate (R02283, EC 2.6.1.11). Catalysed by acetylornithine/N-succinyldiaminopimelate aminotransferase: CFE53_03830.

Name of this pathway: Metabolic pathways - Methanofervidicoccus sp. A16
KEGG pathway metf01100
Class: Pathway map
